Glycolysis / Gluconeogenesis in an organism or community that the file does not name
Subsystem of Model_iCZ946 (Fabian11lrg/CobraPy-Model-Photosynthesis), a genome-scale metabolic model of an organism or community that the file does not name. It holds 39 reactions and 37 genes.

1. Aldose 1-epimerase, EC 5.1.3.3
   alpha-D-glucose <=> beta-D-glucose  (cytoplasm)
   Genes: maker_Scaffold_1166-augustus-gene-0.33

2. Glucokinase/hexokinase (glc-B), EC 2.7.1.1, 2.7.1.2
   ATP + beta-D-glucose => ADP + beta-D-glucose 6-phosphate + H+  (cytoplasm)
   Genes: maker_Scaffold_772-augustus-gene-0.100

3. Glucose-6-phosphate isomerase, EC 5.3.1.9
   alpha-D-glucose 6 phosphate <=> beta-D-glucose 6-phosphate  (cytoplasm)
   Genes: maker_Scaffold_1569-augustus-gene-0.34

4. glucose-6-phosphate isomerase (g6p-B), EC 5.3.1.9
   beta-D-glucose 6-phosphate <=> beta-D-Fructose 6-phosphate  (cytoplasm)
   Genes: maker_Scaffold_1569-augustus-gene-0.34

5. glucose-6-phosphate isomerase (g6p-A), EC 5.3.1.9
   alpha-D-glucose 6 phosphate <=> beta-D-Fructose 6-phosphate  (cytoplasm)
   Genes: maker_Scaffold_1569-augustus-gene-0.34

6. phosphofructokinase, cytosol, EC 2.7.1.11
   ATP + beta-D-Fructose 6-phosphate => ADP + beta-D-Fructose 1,6-bisphosphate + H+  (cytoplasm)
   Genes: maker_Scaffold_145-snap-gene-0.55

7. fructose-bisphosphate aldolase, cytosol, EC 4.1.2.13
   beta-D-Fructose 1,6-bisphosphate => Dihydroxyacetone phosphate + D-glyceraldehyde 3-phosphate  (cytoplasm)
   Genes: genemark_Scaffold_470-abinit-gene-0.19 or maker_Scaffold_225-augustus-gene-0.192 Closed in the default model.

8. triosephosphate isomerase, cytosol, EC 5.3.1.1
   Dihydroxyacetone phosphate => D-glyceraldehyde 3-phosphate  (cytoplasm)
   Genes: maker_Scaffold_522-augustus-gene-0.34 Closed in the default model.

9. enolase, mitochondria, EC 4.2.1.11
   D-Glycerate 2-phosphate <=> H2O + Phosphoenolpyruvate  (mitochondrion)
   Genes: maker_Scaffold_127-snap-gene-0.84

10. pyruvate kinase, mitochondrial, EC 2.7.1.40
   ADP + H+ + Phosphoenolpyruvate => ATP + Pyruvate  (mitochondrion)

11. pyruvate dehydrogenase (lipoamide), mitochondrial irreversible, EC 1.2.4.1, 2.2.1.6, 4.1.1.1
   H+ + Pyruvate + Thiamine diphosphate => 2-(alpha-Hydroxyethyl)thiamine diphosphate + CO2  (mitochondrion)
   Genes: maker_Scaffold_69-augustus-gene-0.78 and maker_Scaffold_921-snap-gene-0.29

12. Pyruvate dehydrogenase (lipoamide), mitochondrial irreversible, EC 1.2.4.1, 2.2.1.6, 4.1.1.1
   2-(alpha-Hydroxyethyl)thiamine diphosphate + Lipoamide => S-Acetyldihydrolipoamide + Thiamine diphosphate  (mitochondrion)
   Genes: maker_Scaffold_69-augustus-gene-0.78 and maker_Scaffold_921-snap-gene-0.29

13. pyruvate dehydrogenase (dihydrolipoamide acetyltransferase), EC 2.3.1.12
   S-Acetyldihydrolipoamide + CoA <=> Acetyl-CoA + Dihydrolipoamide  (mitochondrion)
   Genes: maker_Scaffold_224-snap-gene-0.66 or augustus_masked_Scaffold_3180-abinit-gene-0.0 or maker_Scaffold_635-augustus-gene-0.162

14. dihydrolipoamide dehydrogenase (E3), mitochondrial, EC 1.8.1.4
   Dihydrolipoamide + NAD+ <=> H+ + Lipoamide + NADH  (mitochondrion)
   Genes: maker_Scaffold_1889-snap-gene-0.22

15. Pyruvate decarboxylase, EC 4.1.1.1
   2-(alpha-Hydroxyethyl)thiamine diphosphate => Acetaldehyde + Thiamine diphosphate  (mitochondrion)
   Genes: maker_Scaffold_1070-snap-gene-0.70

16. Glucokinase/hexokinase (glc-A), EC 2.7.1.1, 2.7.1.2
   ATP + alpha-D-glucose => ADP + alpha-D-glucose 6 phosphate + H+  (cytoplasm)
   Genes: maker_Scaffold_772-augustus-gene-0.100

17. phosphoglucomutase, EC 5.4.2.2
   D-Glucose 1-phosphate <=> alpha-D-glucose 6 phosphate  (cytoplasm)
   Genes: maker_Scaffold_363-augustus-gene-0.154

18. Glucokinase/hexokinase, chloroplast (glc-A), EC 2.7.1.1, 2.7.1.2
   ATP + alpha-D-glucose => ADP + alpha-D-glucose 6 phosphate + H+  (chloroplast)
   Genes: maker_Scaffold_772-augustus-gene-0.100

19. glucose-6-phosphate isomerase, chloroplast, EC 5.3.1.9
   alpha-D-glucose 6 phosphate <=> beta-D-glucose 6-phosphate  (chloroplast)
   Genes: maker_Scaffold_1569-augustus-gene-0.34

20. glucose-6-phosphate isomerase, chloroplast (g6p-B), EC 5.3.1.9
   beta-D-glucose 6-phosphate <=> beta-D-Fructose 6-phosphate  (chloroplast)
   Genes: maker_Scaffold_1569-augustus-gene-0.34

21. phosphofructokinase, EC 2.7.1.11
   ATP + beta-D-Fructose 6-phosphate => ADP + beta-D-Fructose 1,6-bisphosphate + H+  (chloroplast)
   Genes: maker_Scaffold_143-augustus-gene-0.213

22. fructose-bisphosphate aldolase, EC 4.1.2.13
   beta-D-Fructose 1,6-bisphosphate => Dihydroxyacetone phosphate + D-glyceraldehyde 3-phosphate  (chloroplast)
   Genes: maker_Scaffold_1691-augustus-gene-0.8 or maker_Scaffold_708-augustus-gene-0.104 Closed in the default model.

23. triosephosphate isomerase, EC 5.3.1.1
   Dihydroxyacetone phosphate <=> D-glyceraldehyde 3-phosphate  (chloroplast)
   Genes: augustus_masked_Scaffold_203-abinit-gene-0.4

24. glyceraldehyde 3-phosphate dehydrogenase (NAD), EC 1.2.1.12
   D-glyceraldehyde 3-phosphate + NAD+ + Phosphate <=> 3-Phospho-D-glyceroyl phosphate + H+ + NADH  (chloroplast)
   Genes: genemark_Scaffold_1605-abinit-gene-0.9 or maker_Scaffold_1250-snap-gene-0.71 or maker_Scaffold_5-augustus-gene-0.183

25. phosphoglycerate kinase, chloroplast, EC 2.7.2.3
   3-Phospho-D-glyceroyl phosphate + ADP <=> 3-Phospho-D-glycerate + ATP  (chloroplast)
   Genes: maker_Scaffold_101-augustus-gene-0.72

26. glucose-6-phosphate isomerase, chloroplast (g6p-A), EC 5.3.1.9
   alpha-D-glucose 6 phosphate <=> beta-D-Fructose 6-phosphate  (chloroplast)
   Genes: maker_Scaffold_1569-augustus-gene-0.34

27. phosphoglucomutase, chloroplast, EC 5.4.2.2
   D-Glucose 1-phosphate <=> alpha-D-glucose 6 phosphate  (chloroplast)
   Genes: maker_Scaffold_1137-snap-gene-0.128

28. Glucokinase/hexokinase, chloroplast (glc-B), EC 2.7.1.1, 2.7.1.2
   ATP + beta-D-glucose => ADP + beta-D-glucose 6-phosphate + H+  (chloroplast)
   Genes: maker_Scaffold_772-augustus-gene-0.100

29. phosphoglycerate mutase, EC 5.4.2.1
   3-Phospho-D-glycerate <=> D-Glycerate 2-phosphate  (cytoplasm)
   Genes: maker_Scaffold_266-snap-gene-0.196 or genemark_Scaffold_586-abinit-gene-0.19 or maker_Scaffold_77-augustus-gene-0.213 or maker_Scaffold_77-augustus-gene-0.226

30. enolase, EC 4.2.1.11
   D-Glycerate 2-phosphate <=> H2O + Phosphoenolpyruvate  (cytoplasm)
   Genes: maker_Scaffold_127-snap-gene-0.84

31. pyruvate kinase, EC 2.7.1.40
   ADP + H+ + Phosphoenolpyruvate => ATP + Pyruvate  (cytoplasm)
   Genes: maker_Scaffold_138-augustus-gene-0.87 or maker_Scaffold_273-augustus-gene-0.92 or genemark_Scaffold_480-abinit-gene-0.6 or augustus_masked_Scaffold_395-abinit-gene-0.6

32. phosphoglycerate kinase, EC 2.7.2.3
   3-Phospho-D-glycerate + ATP <=> 3-Phospho-D-glyceroyl phosphate + ADP  (cytoplasm)
   Genes: maker_Scaffold_65-augustus-gene-0.259

33. glyceraldehyde-3-phosphate dehydrogenase (phosphorylating), EC 1.2.1.12
   3-Phospho-D-glyceroyl phosphate + H+ + NADH => D-glyceraldehyde 3-phosphate + NAD+ + Phosphate  (cytoplasm)
   Genes: genemark_Scaffold_1605-abinit-gene-0.9 or maker_Scaffold_1250-snap-gene-0.71 or maker_Scaffold_5-augustus-gene-0.183

34. phosphoglycerate kinase, mitochondrial, EC 2.7.2.3
   3-Phospho-D-glyceroyl phosphate + ADP <=> 3-Phospho-D-glycerate + ATP  (mitochondrion)
   Genes: maker_Scaffold_65-augustus-gene-0.259

35. pyruvate dehydrogenase (acetyl-transferring), EC 1.2.4.1, 2.2.1.6, 4.1.1.1
   H+ + Pyruvate + Thiamine diphosphate => 2-(alpha-Hydroxyethyl)thiamine diphosphate + CO2  (chloroplast)
   Genes: maker_Scaffold_176-augustus-gene-0.194 and genemark_Scaffold_484-abinit-gene-0.7

36. Pyruvate dehydrogenase (lipoamide), chloroplast irreversible, EC 1.2.4.1, 2.2.1.6, 4.1.1.1
   2-(alpha-Hydroxyethyl)thiamine diphosphate + Lipoamide => S-Acetyldihydrolipoamide + Thiamine diphosphate  (chloroplast)
   Genes: maker_Scaffold_176-augustus-gene-0.194 and genemark_Scaffold_484-abinit-gene-0.7

37. pyruvate dehydrogenase (dihydrolipoamide acetyltransferase), chloroplast, EC 2.3.1.12
   S-Acetyldihydrolipoamide + CoA <=> Acetyl-CoA + Dihydrolipoamide  (chloroplast)
   Genes: maker_Scaffold_224-snap-gene-0.66 or augustus_masked_Scaffold_3180-abinit-gene-0.0 or maker_Scaffold_635-augustus-gene-0.162

38. dihydrolipoamide dehydrogenase (E3), chloroplast, EC 1.8.1.4
   Dihydrolipoamide + NAD+ <=> H+ + Lipoamide + NADH  (chloroplast)
   Genes: maker_Scaffold_69-snap-gene-0.89

39. Pyruvate decarboxylase, chloroplast, EC 4.1.1.1
   2-(alpha-Hydroxyethyl)thiamine diphosphate => Acetaldehyde + Thiamine diphosphate  (chloroplast)
   Genes: maker_Scaffold_1070-snap-gene-0.70

Genes: maker_Scaffold_1166-augustus-gene-0.33, maker_Scaffold_127-snap-gene-0.84, maker_Scaffold_1691-augustus-gene-0.8, maker_Scaffold_708-augustus-gene-0.104, maker_Scaffold_1569-augustus-gene-0.34, genemark_Scaffold_1605-abinit-gene-0.9, maker_Scaffold_1250-snap-gene-0.71, maker_Scaffold_5-augustus-gene-0.183, maker_Scaffold_772-augustus-gene-0.100, maker_Scaffold_143-augustus-gene-0.213, maker_Scaffold_363-augustus-gene-0.154, maker_Scaffold_266-snap-gene-0.196, genemark_Scaffold_586-abinit-gene-0.19, maker_Scaffold_77-augustus-gene-0.213, maker_Scaffold_77-augustus-gene-0.226, maker_Scaffold_1137-snap-gene-0.128, maker_Scaffold_176-augustus-gene-0.194, genemark_Scaffold_484-abinit-gene-0.7, maker_Scaffold_69-augustus-gene-0.78, maker_Scaffold_921-snap-gene-0.29, maker_Scaffold_224-snap-gene-0.66, augustus_masked_Scaffold_3180-abinit-gene-0.0, maker_Scaffold_635-augustus-gene-0.162, maker_Scaffold_69-snap-gene-0.89, maker_Scaffold_101-augustus-gene-0.72, maker_Scaffold_65-augustus-gene-0.259, maker_Scaffold_138-augustus-gene-0.87, maker_Scaffold_273-augustus-gene-0.92, genemark_Scaffold_480-abinit-gene-0.6, augustus_masked_Scaffold_395-abinit-gene-0.6, augustus_masked_Scaffold_203-abinit-gene-0.4, maker_Scaffold_1070-snap-gene-0.70, maker_Scaffold_1889-snap-gene-0.22, maker_Scaffold_522-augustus-gene-0.34, genemark_Scaffold_470-abinit-gene-0.19, maker_Scaffold_225-augustus-gene-0.192, maker_Scaffold_145-snap-gene-0.55